One subsystem of GFM_MEintmetabat1363_SEED_model (celawson87/reverseEcology), a genome-scale metabolic model of an organism or community that the file does not name: 3 reactions and 1 gene.
The model file names no subsystems; reactions are grouped by the subsystem or pathway that their identifiers have in BiGG, VMH, KEGG or MetaCyc, so a group may be only a fragment of its pathway.

- 2 Geranylgeranyl diphosphate -> PPi + Prephytoene diphosphate in the cytosol_0. Geranylgeranyl-diphosphate:geranylgeranyl-diphosphate (EC 2.5.1.32), encoded by kb|g.236098.CDS.646.
- Prephytoene diphosphate -> Phytoene + PPi in the cytosol_0. prephytoene diphosphate:geranylgeranyl-diphosphate (EC 2.5.1.32), encoded by kb|g.236098.CDS.646.
- Prephytoene diphosphate -> 15-cis-Phytoene + PPi in the cytosol_0. prephytoene diphosphate:geranylgeranyl-diphosphate (EC 2.5.1.32), encoded by kb|g.236098.CDS.646.

Subsystem: Carotenoid biosynthesis